# Aminoacyl-tRNA biosynthesis - Acinetobacter sp. NyZ410
KEGG pathway acny00970
Organism: Acinetobacter sp. NyZ410 (Prokaryotes > Bacteria > other Gammaproteobacteria > Acinetobacter)
Projected from a reference pathway through KEGG orthologs, so not all of it need apply to this organism.
Only part of this genome's gene assignments is listed here.
Class: Genetic Information Processing > Translation

Reactions:
* L-Tyrosine => L-Tyrosyl-tRNA(Tyr). ATP + L-Tyrosine + tRNA(Tyr) <=> AMP + Diphosphate + L-Tyrosyl-tRNA(Tyr) (R02918, EC 6.1.1.1). Catalysed by tyrosyl-tRNA synthetase: tyrS (MTO68_00040).
* L-Arginine => L-Arginyl-tRNA(Arg). ATP + L-Arginine + tRNA(Arg) <=> AMP + Diphosphate + L-Arginyl-tRNA(Arg) (R03646, EC 6.1.1.19). Catalysed by arginyl-tRNA synthetase: argS (MTO68_22280).
* L-Asparaginyl-tRNA(Asn) => L-Aspartyl-tRNA(Asn). L-Asparaginyl-tRNA(Asn) + L-Glutamate + Orthophosphate + ADP <=> L-Aspartyl-tRNA(Asn) + L-Glutamine + ATP + H2O (R04212, EC 6.3.5.6). Catalysed by aspartyl-tRNA(Asn)/glutamyl-tRNA(Gln) amidotransferase subunit B: gatB (MTO68_17485); aspartyl-tRNA(Asn)/glutamyl-tRNA(Gln) amidotransferase subunit C: gatC (MTO68_17475).
* L-Cysteine => L-Cysteinyl-tRNA(Cys). ATP + L-Cysteine + tRNA(Cys) <=> AMP + Diphosphate + L-Cysteinyl-tRNA(Cys) (R03650, EC 6.1.1.16). Catalysed by cysteinyl-tRNA synthetase: cysS (MTO68_14770).
* Glutaminyl-tRNA => L-Glutamyl-tRNA(Gln). Glutaminyl-tRNA + L-Glutamate + Orthophosphate + ADP <=> L-Glutamyl-tRNA(Gln) + L-Glutamine + ATP + H2O (R03905, EC 6.3.5.7). Catalysed by aspartyl-tRNA(Asn)/glutamyl-tRNA(Gln) amidotransferase subunit B: gatB; aspartyl-tRNA(Asn)/glutamyl-tRNA(Gln) amidotransferase subunit C: gatC.
* Glycine => Glycyl-tRNA(Gly). ATP + Glycine + tRNA(Gly) <=> AMP + Diphosphate + Glycyl-tRNA(Gly) (R03654, EC 6.1.1.14). Catalysed by glycyl-tRNA synthetase alpha chain: glyQ (MTO68_02010); glycyl-tRNA synthetase beta chain: glyS (MTO68_02005).
* L-Isoleucine => L-Isoleucyl-tRNA(Ile). ATP + L-Isoleucine + tRNA(Ile) <=> AMP + Diphosphate + L-Isoleucyl-tRNA(Ile) (R03656, EC 6.1.1.5). Catalysed by isoleucyl-tRNA synthetase: ileS (MTO68_00205).
* L-Leucine => L-Leucyl-tRNA. ATP + L-Leucine + tRNA(Leu) <=> AMP + Diphosphate + L-Leucyl-tRNA (R03657, EC 6.1.1.4). Catalysed by leucyl-tRNA synthetase: leuS (MTO68_20270).
* L-Lysine => L-Lysyl-tRNA. ATP + L-Lysine + tRNA(Lys) <=> AMP + Diphosphate + L-Lysyl-tRNA (R03658, EC 6.1.1.6). Catalysed by lysyl-tRNA synthetase, class II: lysS (MTO68_17095).
* L-Phenylalanine => L-Phenylalanyl-tRNA(Phe). ATP + L-Phenylalanine + tRNA(Phe) <=> AMP + Diphosphate + L-Phenylalanyl-tRNA(Phe) (R03660, EC 6.1.1.20). Catalysed by phenylalanyl-tRNA synthetase alpha chain: pheS (MTO68_03635); phenylalanyl-tRNA synthetase beta chain: pheT (MTO68_03640).
* L-Serine => L-Seryl-tRNA(Ser). ATP + L-Serine + tRNA(Ser) <=> AMP + Diphosphate + L-Seryl-tRNA(Ser) (R03662, EC 6.1.1.11). Catalysed by seryl-tRNA synthetase: serS (MTO68_05075).
* L-Threonine => L-Threonyl-tRNA(Thr). ATP + L-Threonine + tRNA(Thr) <=> AMP + Diphosphate + L-Threonyl-tRNA(Thr) (R03663, EC 6.1.1.3). Catalysed by threonyl-tRNA synthetase: thrS (MTO68_03560).
* L-Tryptophan => L-Tryptophanyl-tRNA(Trp). ATP + L-Tryptophan + tRNA(Trp) <=> AMP + Diphosphate + L-Tryptophanyl-tRNA(Trp) (R03664, EC 6.1.1.2). Catalysed by tryptophanyl-tRNA synthetase: trpS (MTO68_17090).
* L-Aspartate => L-Aspartyl-tRNA(Asp). tRNA(Asp) + L-Aspartate + ATP <=> L-Aspartyl-tRNA(Asp) + Diphosphate + AMP (R05577, EC 6.1.1.12). Catalysed by aspartyl-tRNA synthetase: aspS (MTO68_03460).
* L-Glutamate => L-Glutamyl-tRNA(Glu). tRNA(Glu) + L-Glutamate + ATP <=> L-Glutamyl-tRNA(Glu) + Diphosphate + AMP (R05578, EC 6.1.1.17). Catalysed by glutamyl-tRNA synthetase: gltX (MTO68_21505).
* L-Serine => L-Seryl-tRNA(Sec). ATP + L-Serine + tRNA(Sec) <=> AMP + Diphosphate + L-Seryl-tRNA(Sec) (R08218, EC 6.1.1.11). Catalysed by seryl-tRNA synthetase: serS.

Other genes on the map:
* MTO68_01215: tRNA-Trp [K14235]
* MTO68_14500: tRNA-Trp [K14235]
